Primary bile acid biosynthesis in Lactiplantibacillus plantarum
Subsystem of Lactobacillus plantarum strain Nizo2766 (Tjmoutinho/Lactobacillus), a genome-scale metabolic model of Lactiplantibacillus plantarum. It holds 6 reactions and 5 genes.
The model file names no subsystems; reactions are grouped by the subsystem or pathway that their identifiers have in BiGG, VMH, KEGG or MetaCyc, so a group may be only a fragment of its pathway.

reaction | equation | compartment | EC | gene rule | PMID
rxn02796_c: chenodeoxycholoyltaurine amidohydrolase | H2O + Taurochenodeoxycholate ⇌ Taurine + Chenodiol | cytosol | 3.5.1.24, 3.5.1.74 | 1590_._212_._peg_._2765 | -
rxn02015_c: Taurocholate amidohydrolase | H2O + Taurocholate ⇌ Taurine + Cholate | cytosol | 3.5.1.24 | 1590_._212_._peg_._2765 | -
rxn04068_c: Glycocholate amidohydrolase | H2O + Glycocholate ⇌ Glycine + Cholate | cytosol | 3.5.1.24 | 1590_._212_._peg_._2765 | -
rxn02795_c: Glycochenodeoxycholate amidohydrolase | H2O + Glycochenodeoxycholate ⇌ Glycine + Chenodiol | cytosol | 3.5.1.24 | 1590_._212_._peg_._2765 | -
rxn02639_c: 3alpha,7alpha,12alpha-trihydroxy-5beta-cholanoyl-CoA:propanoyl-CoA C-acyltransferase | Propionyl-CoA + Choloyl-CoA ⇌ CoA + 3alpha,7alpha,12alpha-Trihydroxy-5beta-24-oxocholestanoyl-CoA | cytosol | 2.3.1.176 | 1590_._212_._peg_._1020 or 1590_._212_._peg_._1167 or 1590_._212_._peg_._2811 or 1590_._212_._peg_._632 | -
rxn14138_c: Propanoyl-CoA:acetyl-CoA C-acyltransferase | Propionyl-CoA + Chenodeoxycholoyl-CoA ⇌ CoA + 3alpha,7alpha-Dihydroxy-5beta-24-oxocholestanoyl-CoA | cytosol | 2.3.1.176 | 1590_._212_._peg_._1020 or 1590_._212_._peg_._1167 or 1590_._212_._peg_._2811 or 1590_._212_._peg_._632 | -

Genes: 1590_._212_._peg_._2765, 1590_._212_._peg_._1020, 1590_._212_._peg_._1167, 1590_._212_._peg_._2811, 1590_._212_._peg_._632